Organism: Escherichia coli DORA_B_14
Category: Metabolite Pathway / Metabolic
Propagated by homology from SMP0641529

Summary:
Phospholipids are membrane components in E. coli. The major phospholipids of E. coli are phosphatidylethanolamine, phosphatidylglycerol, and cardiolipin. All phospholipids contain sn-glycerol-3-phosphate esterified with fatty acids at the sn-1 and sn-2 positions. The reaction starts from a glycerone phosphate (dihydroxyacetone phosphate) produced in glycolysis. The glycerone phosphate is transformed into an sn-glycerol 3-phosphate (glycerol 3 phosphate) by NADPH-driven glycerol-3-phosphate dehydrogenase. sn-Glycerol 3-phosphate is transformed to a 1-acyl-sn-glycerol 3-phosphate (lysophosphatidic acid). This can be achieved by an sn-glycerol-3-phosphate acyltransferase that interacts either with a long-chain acyl-CoA or with an acyl-[acp]. The 1-acyl-sn-glycerol 3-phosphate is transformed into a 1,2-diacyl-sn-glycerol 3-phosphate (phosphatidic acid) through a 1-acylglycerol-3-phosphate O-acyltransferase. This compound is then converted into a CPD-diacylglycerol through a CTP phosphatidate cytididyltransferase. CPD-diacylglycerol can be transformed either into an L-1-phosphatidylserine or an L-1-phosphatidylglycerol-phosphate through a phosphatidylserine synthase or a phosphatidylglycerophosphate synthase, respectively. The L-1-phosphatidylserine transforms into L-1-phosphatidylethanolamine through a phosphatidylserine decarboxylase. On the other hand, L-1-phosphatidylglycerol-phosphate gets transformed into an L-1-phosphatidyl-glycerol through a phosphatidylglycerophosphatase. These 2 products combine to produce a cardiolipin and an ethanolamine. The L-1 phosphatidyl-glycerol can also interact with cardiolipin synthase resulting in a glycerol and a cardiolipin.

References:
PMID 8041620, PMID 9278503, PMID 16738553, PMID 10074094, PMID 6251087, PMID 6997313, PMID 1557036, PMID 2995358, PMID 2002065, PMID 9205837, PMID 3042771, PMID 7610040

Pathway: Cardiolipin Biosynthesis CL(18:2(9Z,12Z)/18:2(9Z,12Z)/18:2(9Z,12Z)/18:2(9Z,12Z)) (SMP0671923)